One subsystem of Lactobacillus plantarum strain ATCC 8014 (Tjmoutinho/Lactobacillus), a genome-scale metabolic model of Lactiplantibacillus plantarum: 3 reactions and 3 genes.
The model file names no subsystems; reactions are grouped by the subsystem or pathway that their identifiers have in BiGG, VMH, KEGG or MetaCyc, so a group may be only a fragment of its pathway.

1. glutamate racemase, EC 5.1.1.3
   L-Glutamate <-> D-Glutamate  (cytosol)
   Genes: 1590_._586_._peg_._739 or 1590_._586_._peg_._665

2. UDP-N-acetylmuramoyl-L-alanine:D-glutamate ligase(ADP-forming), EC 6.3.2.9
   ATP + D-Glutamate + UDP-N-acetylmuramoyl-L-alanine -> ADP + Phosphate + H+ + UDP-N-acetylmuramoyl-L-alanyl-D-glutamate  (cytosol)
   Genes: 1590_._586_._peg_._675

3. UDP-N-acetylmuramate:L-alanine ligase (ADP-forming), EC 6.3.2.8
   ATP + L-Alanine + UDP-MurNAc -> ADP + Phosphate + H+ + UDP-N-acetylmuramoyl-L-alanine  (cytosol)

Genes: 1590_._586_._peg_._675, 1590_._586_._peg_._739, 1590_._586_._peg_._665

Subsystem: D-Glutamine and D-glutamate metabolism